NL_bin_34_pep (JianfengLiu1/Biohydrogen_GEMs_iMeta): Pyrimidine metabolism
Organism: an organism or community that the file does not name
3 reactions and 2 genes.
The model file names no subsystems; reactions are grouped by the subsystem or pathway that their identifiers have in BiGG, VMH, KEGG or MetaCyc, so a group may be only a fragment of its pathway.

1. DCMP deaminase, EC 3.5.4.12
   DCMP + H2O + H+ → DUMP + Ammonium  (cytosol)
   Genes: NL_bin_34_GM000647
   Rhea 22924, 22925; KEGG R01663; MetaNetX MNXR97185

2. Pyruvate kinase(5), EC 2.7.1.40
   H+ + IDP + Phosphoenolpyruvate → ITP + Pyruvate  (cytosol)
   Genes: NL_bin_34_GM001788
   KEGG R00724; MetaNetX MNXR103374

3. UTP:uridine 5'-phosphotransferase, EC 2.7.1.48
   Uridine + UTP → H+ + UDP + UMP  (cytosol)
   KEGG R00967; MetaNetX MNXR105177

Genes: NL_bin_34_GM000647, NL_bin_34_GM001788